Lysine biosynthesis in Gardnerella vaginalis
Subsystem of 2702.511 (emmamglass/bacterialvaginosis_interactions), a genome-scale metabolic model of Gardnerella vaginalis. It holds 3 reactions and 6 genes.
The model file names no subsystems; reactions are grouped by the subsystem or pathway that their identifiers have in BiGG, VMH, KEGG or MetaCyc, so a group may be only a fragment of its pathway.
The model names genes by KEGG entries, such as pacd:EGX94_09825. These are probably homologs, not this organism's own genes.

1. Udp-N-Acetylmuramoyl-L-Alanyl-D-Glutamate:(L)-Meso-2,6-Diaminoheptanedioate Gamma-Ligase (Adp-Forming), EC 6.3.2.13
   ATP + meso-2,6-Diaminopimelate + UDP-N-acetylmuramoyl-L-alanyl-D-glutamate -> UDP-N-acetylmuramoyl-L-alanyl-D-gamma-glutamyl-meso-2-6-diaminopimelate + ADP + Phosphate + H+  (cytosol)
   Genes: pacd:EGX94_09825 or blo:BL1356 or mthm:FZP57_05255

2. UDP-N-acetylmuramoyl-L-alanyl-D-glutamyl-meso-2,6-diaminopimeloyl-D-alanyl-D-alanine synthetase, EC 6.3.2.10, 6.3.2.15
   Ala-Ala + ATP + UDP-N-acetylmuramoyl-L-alanyl-D-gamma-glutamyl-meso-2-6-diaminopimelate <-> ADP + Phosphate + H+ + UDP-N-acetylmuramoyl-L-alanyl-D-glutamyl-6-carboxy-L-lysyl-D-alanyl- D-alanine  (cytosol)
   Genes: thu:AC731_011185 or gvg:HMPREF0421_20470

3. N-Succinyl-LL-2,6-diaminoheptanedioate amidohydrolase, EC 3.5.1.18
   N-Succinyl-L-2,6-diaminopimelate + H2O <-> LL-2,6-Diaminopimelate + Succinate  (cytosol)
   Genes: sgo:SGO_0459

Genes: pacd:EGX94_09825, blo:BL1356, mthm:FZP57_05255, thu:AC731_011185, gvg:HMPREF0421_20470, sgo:SGO_0459